BC07_35 (blhansen/GEM_method_review): Transport, Nuclear
Organism: an organism or community that the file does not name
14 reactions.
The model file names no subsystems; reactions are grouped by the subsystem or pathway that their identifiers have in BiGG, VMH, KEGG or MetaCyc, so a group may be only a fragment of its pathway.

- N-acetylneuraminate [cytoplasm] -> N-acetylneuraminate [nucleus]. N-acetylneuraminate nuclear import, no gene assigned.
- CMP-N-acetyl-beta-neuraminate(2-) [nucleus] -> CMP-N-acetyl-beta-neuraminate(2-) [cytoplasm]. CMP-Sia nuclear export, no gene assigned.
- CTP(4-) [cytoplasm] <-> CTP(4-) [nucleus]. CTP diffusion in nucleus, no gene assigned.
- hydrogen peroxide [cytoplasm] <-> hydrogen peroxide [nucleus]. hydrogen peroxide nuclear transport, no gene assigned.
- H2O [nucleus] <-> H2O [cytoplasm]. H2O transport, nuclear, no gene assigned.
- superoxide [cytoplasm] <-> superoxide [nucleus]. superoxide anion transport via diffusion (nucleus), no gene assigned.
- dioxygen [cytoplasm] <-> dioxygen [nucleus]. O2 nuclear transport, no gene assigned.
- 4-oxo-retinoic acid [cytoplasm] <-> 4-oxo-retinoic acid [nucleus]. 4-oxo-retinoic acid transport, Nuclear, no gene assigned.
- 13-cis-oxo-retinoic acid [cytoplasm] <-> 13-cis-oxo-retinoic acid [nucleus]. 13-cis-4-oxo-retinoic acid transport, Nuclear, no gene assigned.
- 1-phosphatidyl-1D-myo-inositol 4,5-bisphosphate [cytoplasm] <-> 1-phosphatidyl-1D-myo-inositol 4,5-bisphosphate [nucleus]. phosphatidylinositol 4,5-bisphosphate nuclear transport (diffusion), no gene assigned.
- 1-phosphatidyl-1D-myo-inositol 4-phosphate(3-) [cytoplasm] <-> 1-phosphatidyl-1D-myo-inositol 4-phosphate(3-) [nucleus]. phosphatidylinositol 4-phosphate nuclear transport (diffusion), no gene assigned.
- phosphate [nucleus] <-> phosphate [cytoplasm]. phosphate transport, nuclear, no gene assigned.
- diphosphate(3-) [cytoplasm] <-> diphosphate(3-) [nucleus]. Transport reaction, no gene assigned.
- gamma-aminobutyric acid [cytoplasm] -> gamma-aminobutyric acid [nucleus]. transport of GABA, no gene assigned.